One subsystem of model_modified (SysBioChalmers/EnzymeConstrained_humanModels), a genome-scale metabolic model of Homo sapiens: 4 reactions and 1 gene.

- 261 ATP + 3 glycyl-tRNA(gly) + 348 H2O + 3 L-alanyl-tRNA(ala) + L-arginyl-tRNA(arg) + L-asparaginyl-tRNA(asn) + 13 L-aspartyl-tRNA(asp) + L-cysteinyl-tRNA(cys) + 3 L-glutaminyl-tRNA(gln) + 9 L-glutamyl-tRNA(glu) + L-histidyl-tRNA(his) + 8 L-isoleucyl-tRNA(ile) + 10 L-leucyl-tRNA(leu) + 7 L-lysyl-tRNA(lys) + 5 L-methionyl-tRNA(met) + 3 L-phenylalanyl-tRNA(phe) + 5 L-prolyl-tRNA(pro) + 3 L-seryl-tRNA(ser) + L-threonyl-tRNA(thr) + 4 L-tyrosyl-tRNA(tyr) + 6 L-valyl-tRNA(val) => 261 ADP + mitoApo-[ACP] + 261 Pi + 3 tRNA(ala) + tRNA(arg) + tRNA(asn) + 13 tRNA(asp) + tRNA(cys) + 3 tRNA(gln) + 9 tRNA(glu) + 3 tRNA(gly) + tRNA(his) + 8 tRNA(ile) + 10 tRNA(leu) + 7 tRNA(lys) + 5 tRNA(met) + 3 tRNA(phe) + 5 tRNA(pro) + 3 tRNA(ser) + tRNA(thr) + 4 tRNA(tyr) + 6 tRNA(val) in the cytosol. HMR_5156, no gene assigned.
- 801 ATP + 11 glycyl-tRNA(gly) + 1068 H2O + 23 L-alanyl-tRNA(ala) + 17 L-arginyl-tRNA(arg) + 5 L-asparaginyl-tRNA(asn) + 16 L-aspartyl-tRNA(asp) + 19 L-glutaminyl-tRNA(gln) + 30 L-glutamyl-tRNA(glu) + 6 L-histidyl-tRNA(his) + 41 L-leucyl-tRNA(leu) + 22 L-lysyl-tRNA(lys) + 4 L-methionyl-tRNA(met) + 8 L-phenylalanyl-tRNA(phe) + 10 L-prolyl-tRNA(pro) + 16 L-seryl-tRNA(ser) + 12 L-threonyl-tRNA(thr) + 5 L-tryptophanyl-tRNA(trp) + 7 L-tyrosyl-tRNA(tyr) + 15 L-valyl-tRNA(val) => 801 ADP + apoA1 + 801 Pi + 23 tRNA(ala) + 17 tRNA(arg) + 5 tRNA(asn) + 16 tRNA(asp) + 19 tRNA(gln) + 30 tRNA(glu) + 11 tRNA(gly) + 6 tRNA(his) + 41 tRNA(leu) + 22 tRNA(lys) + 4 tRNA(met) + 8 tRNA(phe) + 10 tRNA(pro) + 16 tRNA(ser) + 12 tRNA(thr) + 5 tRNA(trp) + 7 tRNA(tyr) + 15 tRNA(val) in the cytosol. HMR_5166 (EC 3.4.24.19), encoded by BMP1.
- 975 ATP + 28 glycyl-tRNA(gly) + 1300 H2O + 38 L-alanyl-tRNA(ala) + 23 L-arginyl-tRNA(arg) + 5 L-asparaginyl-tRNA(asn) + 14 L-aspartyl-tRNA(asp) + 6 L-cysteinyl-tRNA(cys) + 7 L-glutaminyl-tRNA(gln) + 15 L-glutamyl-tRNA(glu) + 10 L-histidyl-tRNA(his) + 6 L-isoleucyl-tRNA(ile) + 37 L-leucyl-tRNA(leu) + 14 L-lysyl-tRNA(lys) + 14 L-methionyl-tRNA(met) + 10 L-phenylalanyl-tRNA(phe) + 26 L-prolyl-tRNA(pro) + 25 L-seryl-tRNA(ser) + 10 L-threonyl-tRNA(thr) + 3 L-tryptophanyl-tRNA(trp) + 14 L-tyrosyl-tRNA(tyr) + 20 L-valyl-tRNA(val) => 975 ADP + apocytochrome-C + 975 Pi + 38 tRNA(ala) + 23 tRNA(arg) + 5 tRNA(asn) + 14 tRNA(asp) + 6 tRNA(cys) + 7 tRNA(gln) + 15 tRNA(glu) + 28 tRNA(gly) + 10 tRNA(his) + 6 tRNA(ile) + 37 tRNA(leu) + 14 tRNA(lys) + 14 tRNA(met) + 10 tRNA(phe) + 26 tRNA(pro) + 25 tRNA(ser) + 10 tRNA(thr) + 3 tRNA(trp) + 14 tRNA(tyr) + 20 tRNA(val) in the cytosol. HMR_5171, no gene assigned.
Boundary reactions, cytosol, closed by default: [protein].

Subsystem: Protein assembly